Ubiquinone and other terpenoid-quinone biosynthesis in Saccharomyces cerevisiae S288C
Subsystem of Model Exported from COBRA Toolbox (hongzhonglu/yeast_GEM_multi_omics_analysis), a genome-scale metabolic model of Saccharomyces cerevisiae S288C. It holds 5 reactions and 2 genes.

1. 4-hydroxybenzoate formation
   4-hydroxybenzoyl-CoA + H2O => 4-hydroxybenzoate + CoA + H+  (cytoplasm)

2. hydroxybenzoate octaprenyltransferase
   4-hydroxybenzoate + hexaprenyl diphosphate => 3-hexaprenyl-4-hydroxybenzoic acid + diphosphate  (cytoplasm)
   Genes: COQ2 [YNR041C]

3. geranylgeranyltranstransferase
   geranylgeranyl diphosphate + isopentenyl diphosphate => diphosphate + pentaprenyl diphosphate  (cytoplasm)

4. chorismate pyruvate lyase
   chorismate => 4-hydroxybenzoate + pyruvate  (cytoplasm)

5. NADPH2:quinone oxidoreductase
   H+ + NADPH + 2 quinone <=> NADP(+) + 2 1,4-benzosemiquinone  (cytoplasm)
   Genes: ZTA1 [YBR046C]
   Note: added after new annotation (PR #142)

Genes: COQ2, ZTA1